One subsystem of Holdemania_filiformis_VPI_J1_31B_1_DSM_12042 (opencobra/cobratoolbox), a genome-scale metabolic model of Holdemania filiformis: 6 reactions and 5 genes.

reaction | equation | compartment | EC | gene rule | PMID
S-adenosylhomocysteine nucleosidase reversible | H2O + S-Adenosyl-L-homocysteine <=> Adenine + S-Ribosyl-L-homocysteine | cytosol | 3.2.2.9 | 545696.5.peg.2671 or 545696.5.peg.3008 | -
methionine adenosyltransferase | H2O + ATP + L-methionine => phosphate + Diphosphate + S-Adenosyl-L-methionine | cytosol | 2.5.1.6 | 545696.5.peg.1182 | -
Serine acetyltransferase (EC 2.3.1.30) | Acetyl-CoA + L-serine => CoA + O-Acetyl-L-serine | cytosol | - | 545696.5.peg.2009 | -
cysteine synthase | O-Acetyl-L-serine + Hydrogen sulfide => H+ + acetate + L-cysteine | cytosol | 2.5.1.47, 2.5.1.65 | - | -
cysteine synthase (Thiosulfate) | O-Acetyl-L-serine + Reduced thioredoxin + thiosulfate(2-) <=> H+ + acetate + L-cysteine + Oxidized thioredoxin + Sulfite | cytosol | - | - | -
L-serine ammonia-lyase Glycine, serine and threonine metabolism EC:4.3.1.17 | L-serine => pyruvate + Ammonium | cytosol | - | 545696.5.peg.2863 | -

Subsystem: Methionine and cysteine metabolism